One subsystem of mergedModel (LewisLabUCSD/celegans_reconciliation), a genome-scale metabolic model of Caenorhabditis elegans: 52 reactions and 26 genes.

1. NDP7 m, EC 3.1.3.2, 3.6.1.5, 3.6.1.6
   H2O + UDP -> Phosphate + H+ + UMP  (mitochondrion)
   Genes: apy-1 [WBGene00017244]
   Note: Synonyms: none
proteins: F08C6.6
citations:

2. NDP7 c, EC 3.1.3.2, 3.6.1.5, 3.6.1.6
   H2O + UDP -> Phosphate + H+ + UMP  (cytosol)
   Genes: (ZK563.7 [WBGene00044355] or apy-1 [WBGene00017244]) or mig-23 [WBGene00003254] or uda-1 [WBGene00010697]
   Note: Synonyms: none
proteins: R07E4.4, K08H10.4
citations:

3. GTP:uridine 5'-phosphotransferase, EC 2.7.1.48
   GTP + Uridine <-> H+ + GDP + UMP  (cytosol)
   Note: Synonyms: none
citations:

4. Orotidine-5'-phosphate decarboxylase, EC 4.1.1.23
   orotidine-5-phosphate + H+ <-> CO2 + UMP  (cytosol)
   Genes: R12E2.11 [WBGene00020036] or umps-1 [WBGene00011559]
   Note: Synonyms: UMP synthase, Uridine 5'-monophosphate synthase, OMPdcase, OMP decarboxylase, Orotidylic decarboxylase
proteins: T07C4.1
citations:

5. Deoxycytidine deaminase, EC 3.5.4.5
   H2O + Deoxycytidine <-> ammonia + Deoxyuridine  (cytosol)
   Note: Synonyms: Cytosine nucleoside deaminase, Cytidine aminohydrolase
citations:

6. DURIK1 c, EC 2.7.1.145, 2.7.1.21
   ATP + Deoxyuridine -> 2 H+ + ADP + dUMP  (cytosol)
   Genes: thk-1 [WBGene00006568]
   Note: Synonyms: none
proteins: Y43C5A.5
citations:

7. dUTP nucleotidohydrolase
   H2O + dUTP <-> Diphosphate + dUMP  (cytosol)
   Genes: hap-1 [WBGene00001823] or dut-1 [WBGene00010609]
   Note: Synonyms: none
proteins: ZC395.7
citations:

8. URA PHOSPH RXN c
   Phosphate + Deoxyuridine <-> Uracil + 2-Deoxy-D-ribose 1-phosphate  (cytosol)
   Genes: pnp-1 [WBGene00019298] or upp-1 [WBGene00022817]
   Note: Synonyms: none
citations:

9. Uridine phosphorylase
   Phosphate + Uridine <-> alpha-D-Ribose 1-phosphate + Uracil  (cytosol)
   Genes: upp-1 [WBGene00022817]
   Note: Synonyms: Pyrimidine phosphorylase
proteins: ZK783.2
citations:

10. Cytosine deaminase, EC 3.5.4.1
   H2O + cytosine <-> ammonia + Uracil  (cytosol)
   Note: Synonyms: Cytosine aminohydrolase
citations:

11. Dihydropyrimidine dehydrogenase (NADP+), EC 1.3.1.2
   H+ + Uracil + NADPH -> 5,6-dihydrouracil + NADP+  (cytosol)
   Genes: dpyd-1 [WBGene00016103]
   Note: Synonyms: Dihydrothymine dehydrogenase, Dihydrouracil dehydrogenase (NADP+)
proteins: C25F6.3
citations:

12. Dihydropyrimidinase, EC 3.5.2.2
   H2O + 5,6-dihydrouracil <-> N-Carbamoyl-beta-alanine + H+  (cytosol)
   Genes: (dhp-2 [WBGene00000964]) or (dhp-2 [WBGene00000964]) or (dhp-1 [WBGene00000963]) or (dhp-1 [WBGene00000963])
   Note: Synonyms: Hydantoinase
proteins: C47E12.8, R06C7.3
citations:

13. β-ureidopropionase, EC 3.5.1.6
   H2O + N-Carbamoyl-beta-alanine + H+ <-> CO2 + ammonia + Beta-alanine  (cytosol)
   Genes: upb-1 [WBGene00017440]
   Note: Synonyms: none
proteins: F13H8.7
citations:

14. RNDR4 m, EC 1.17.4.1
   UDP + 2 Reduced thioredoxin -> H2O + dUDP + Oxidized thioredoxin  (mitochondrion)
   Genes: rnr-1 [WBGene00004391] and rnr-2 [WBGene00004392]
   Note: Synonyms: none
proteins: T23G5.1, C03C10.3
citations:

15. NDPK6 m, EC 2.7.4.6
   ATP + dUDP -> H+ + ADP + dUTP  (mitochondrion)
   Genes: (R05G6.5 [WBGene00019899]) or (Y48G8AL.15 [WBGene00021692])
   Note: Synonyms: none
proteins: R05G6.5, Y48G8AL.15
citations:

16. dUTP pyrophosphatase, EC 3.6.1.-, 3.6.1.23, 3.6.1.9
   H2O + dUTP -> Diphosphate + H+ + dUMP  (mitochondrion)
   Genes: dut-1 [WBGene00010609]
   Note: Synonyms: Desoxyuridine 5'-triphosphatase, Desoxyuridine 5'-triphosphate nucleotidohydrolase, dUTPase, Deoxyuridine-triphosphatase,                          dUTP diphosphatase
proteins: K07A1.2
citations:

17. dCTP deaminase, EC 3.5.4.13
   H2O + dCTP <-> ammonia + dUTP  (mitochondrion)
   Genes: dut-1 [WBGene00010609]
   Note: Synonyms: Deoxycytidine triphosphate deaminase
proteins: K07A1.2
citations:

18. RNDR4 n, EC 1.17.4.1
   UDP + 2 Reduced thioredoxin -> H2O + dUDP + Oxidized thioredoxin  (nucleus)
   Genes: rnr-1 [WBGene00004391] and rnr-2 [WBGene00004392]
   Note: Synonyms: none
proteins: T23G5.1, C03C10.3
citations:

19. NDPK6 n, EC 2.7.4.6
   ATP + dUDP -> H+ + ADP + dUTP  (nucleus)
   Genes: (R05G6.5 [WBGene00019899]) or (ndk-1 [WBGene00009119]) or (Y48G8AL.15 [WBGene00021692])
   Note: Synonyms: none
proteins: R05G6.5, F25H2.5, Y48G8AL.15
citations:

20. dUTP pyrophosphatase, EC 3.6.1.-, 3.6.1.23, 3.6.1.9
   H2O + dUTP -> Diphosphate + H+ + dUMP  (nucleus)
   Genes: dut-1 [WBGene00010609]
   Note: Synonyms: Desoxyuridine 5'-triphosphatase, Desoxyuridine 5'-triphosphate nucleotidohydrolase, dUTPase, Deoxyuridine-triphosphatase,                          dUTP diphosphatase
proteins: K07A1.2
citations:

21. dCTP deaminase, EC 3.5.4.13
   H2O + dCTP <-> ammonia + dUTP  (nucleus)
   Genes: dut-1 [WBGene00010609]
   Note: Synonyms: Deoxycytidine triphosphate deaminase
proteins: K07A1.2
citations:

22. NDPK3 n, EC 2.7.4.6
   ATP + CDP -> H+ + ADP + CTP  (nucleus)
   Genes: (R05G6.5 [WBGene00019899]) or (ndk-1 [WBGene00009119]) or (Y48G8AL.15 [WBGene00021692])
   Note: Synonyms: none
proteins: R05G6.5, F25H2.5, Y48G8AL.15
citations:

23. NDPK3 m, EC 2.7.4.6
   ATP + CDP -> H+ + ADP + CTP  (mitochondrion)
   Genes: (R05G6.5 [WBGene00019899]) or (Y48G8AL.15 [WBGene00021692])
   Note: Synonyms: none
proteins: R05G6.5, Y48G8AL.15
citations:

24. NDPK3 c, EC 2.7.4.6
   ATP + CDP -> H+ + ADP + CTP  (cytosol)
   Genes: (R05G6.5 [WBGene00019899]) or (F55A3.6 [WBGene00018851]) or (ndk-1 [WBGene00009119]) or (Y48G8AL.15 [WBGene00021692])
   Note: Synonyms: none
proteins: R05G6.5, F55A3.6, F25H2.5, Y48G8AL.15
citations:

25. RNTR3 c, EC 1.17.4.2
   CTP + Electron transfer flavoprotein reduced -> H2O + dCTP + Electron transfer flavoprotein oxidized  (cytosol)
   Note: Synonyms: none
citations:

26. dCTP deaminase, EC 3.5.4.13
   H2O + dCTP <-> ammonia + dUTP  (cytosol)
   Genes: dut-1 [WBGene00010609]
   Note: Synonyms: Deoxycytidine triphosphate deaminase
proteins: K07A1.2
citations:

27. dUTP pyrophosphatase, EC 3.6.1.-, 3.6.1.23, 3.6.1.9
   H2O + dUTP -> Diphosphate + H+ + dUMP  (cytosol)
   Genes: hap-1 [WBGene00001823] or dut-1 [WBGene00010609]
   Note: Synonyms: Desoxyuridine 5'-triphosphatase, Desoxyuridine 5'-triphosphate nucleotidohydrolase, dUTPase, Deoxyuridine-triphosphatase,                          dUTP diphosphatase
proteins: K07A1.2
citations:

28. Orotate phosphoribosyltransferase, EC 2.4.2.10
   orotidine-5-phosphate + Diphosphate <-> Orotate + 5-Phospho-alpha-D-ribose 1-diphosphate  (cytosol)
   Genes: (umps-1 [WBGene00011559]) or (R12E2.11 [WBGene00020036])
   Note: Synonyms: OPRT, Orotidine-5'-phosphate diphosphorylase, Orotidine-5'-phosphate pyrophosphorylase, Orotidylic acid phosphorylase
proteins: T07C4.1, R12E2.11
citations:

29. RXN909 27 m
   2-deoxyribose + ATP -> 2 H+ + ADP + 2-Deoxy-D-ribose 5-phosphate  (mitochondrion)
   Genes: F07A11.5 [WBGene00008548]
   Note: Synonyms: none
proteins: F07A11.5
citations:

30. RXN909 27 c
   2-deoxyribose + ATP -> 2 H+ + ADP + 2-Deoxy-D-ribose 5-phosphate  (cytosol)
   Genes: F07A11.5 [WBGene00008548]
   Note: Synonyms: none
proteins: F07A11.5
citations:

31. carbamoyl-phosphate synthetase (glutamine-hydrolysing), EC 6.3.5.5
   H2O + Bicarbonate + L-glutamine + 2 ATP -> Carbamoyl phosphate + Phosphate + 4 H+ + L-glutamate + 2 ADP  (cytosol)
   Genes: pyr-1 [WBGene00004259]
   Note: Synonyms: carbamyl phosphate synthetase (glutamine), GD-CPSase, glutamine-dependent carbamoyl-phosphate synthetase
proteins: D2085.1
citations:

32. Aspartate carbamoyltransferase, EC 2.1.3.2
   Carbamoyl phosphate + L-aspartate <-> Phosphate + H+ + N-Carbamoyl-L-aspartate  (cytosol)
   Genes: pyr-1 [WBGene00004259]
   Note: Synonyms: ATCase, Carbamylaspartotranskinase, Aspartate transcarbamylase
proteins: D2085.1
citations:

33. Dihydroorotase, EC 3.5.2.3
   (S)-dihydroorotate + H2O <-> H+ + N-Carbamoyl-L-aspartate  (cytosol)
   Genes: pyr-1 [WBGene00004259]
   Note: Synonyms: DHOase, Carbamoylaspartic dehydrase
proteins: D2085.1
citations:

34. NDPK2 m, EC 2.7.4.6
   ATP + UDP -> H+ + ADP + UTP  (mitochondrion)
   Genes: (R05G6.5 [WBGene00019899]) or (Y48G8AL.15 [WBGene00021692])
   Note: Synonyms: none
proteins: R05G6.5, Y48G8AL.15
citations:

35. NDPK2 n, EC 2.7.4.6
   ATP + UDP -> H+ + ADP + UTP  (nucleus)
   Genes: (R05G6.5 [WBGene00019899]) or (ndk-1 [WBGene00009119]) or (Y48G8AL.15 [WBGene00021692])
   Note: Synonyms: none
proteins: R05G6.5, F25H2.5, Y48G8AL.15
citations:

36. NDPK2 c, EC 2.7.4.6
   ATP + UDP -> H+ + ADP + UTP  (cytosol)
   Genes: (R05G6.5 [WBGene00019899]) or (F55A3.6 [WBGene00018851]) or (ndk-1 [WBGene00009119]) or (Y48G8AL.15 [WBGene00021692])
   Note: Synonyms: none
proteins: R05G6.5, F55A3.6, F25H2.5, Y48G8AL.15
citations:

37. CTP synthetase, EC 6.3.4.2
   H2O + L-glutamine + ATP + UTP -> Phosphate + 3 H+ + L-glutamate + ADP + CTP  (cytosol)
   Genes: ctps-1 [WBGene00012316]
   Note: Synonyms: UTP--ammonia ligase
proteins: W06H3.3
citations:

38. RNTR4 c, EC 1.17.4.2
   UTP + Electron transfer flavoprotein reduced -> H2O + dUTP + Electron transfer flavoprotein oxidized  (cytosol)
   Note: Synonyms: none
citations:

39. NDPK4 c, EC 2.7.4.6
   ATP + dTDP -> H+ + ADP + dTTP  (cytosol)
   Genes: (R05G6.5 [WBGene00019899]) or (F55A3.6 [WBGene00018851]) or (ndk-1 [WBGene00009119]) or (Y48G8AL.15 [WBGene00021692])
   Note: Synonyms: none
proteins: R05G6.5, F55A3.6, F25H2.5, Y48G8AL.15
citations:

40. NDPK4 n, EC 2.7.4.6
   ATP + dTDP -> H+ + ADP + dTTP  (nucleus)
   Genes: (R05G6.5 [WBGene00019899]) or (ndk-1 [WBGene00009119]) or (Y48G8AL.15 [WBGene00021692])
   Note: Synonyms: none
proteins: R05G6.5, F25H2.5, Y48G8AL.15
citations:

41. NDPK4 m, EC 2.7.4.6
   ATP + dTDP -> H+ + ADP + dTTP  (mitochondrion)
   Genes: (R05G6.5 [WBGene00019899]) or (Y48G8AL.15 [WBGene00021692])
   Note: Synonyms: none
proteins: R05G6.5, Y48G8AL.15
citations:

42. RNDR3 m, EC 1.17.4.1
   CDP + 2 Reduced thioredoxin -> H2O + dCDP + Oxidized thioredoxin  (mitochondrion)
   Genes: rnr-1 [WBGene00004391] and rnr-2 [WBGene00004392]
   Note: Synonyms: none
proteins: T23G5.1, C03C10.3
citations:

43. NDPK7 m, EC 2.7.4.6
   ATP + dCDP -> H+ + ADP + dCTP  (mitochondrion)
   Genes: (R05G6.5 [WBGene00019899]) or (Y48G8AL.15 [WBGene00021692])
   Note: Synonyms: none
proteins: R05G6.5, Y48G8AL.15
citations:

44. RNDR3 n, EC 1.17.4.1
   CDP + 2 Reduced thioredoxin -> H2O + dCDP + Oxidized thioredoxin  (nucleus)
   Genes: rnr-1 [WBGene00004391] and rnr-2 [WBGene00004392]
   Note: Synonyms: none
proteins: T23G5.1, C03C10.3
citations:

45. RXN909 353 n
   ADP + dCDP -> ATP + dCMP  (nucleus)
   Genes: C29F7.3 [WBGene00007812]
   Note: Synonyms: none
proteins: C29F7.3
citations:

46. NDPK7 n, EC 2.7.4.6
   ATP + dCDP -> H+ + ADP + dCTP  (nucleus)
   Genes: (R05G6.5 [WBGene00019899]) or (ndk-1 [WBGene00009119]) or (Y48G8AL.15 [WBGene00021692])
   Note: Synonyms: none
proteins: R05G6.5, F25H2.5, Y48G8AL.15
citations:

47. CYTDK2 c, EC 2.7.1.213, 2.7.1.48
   GTP + Cytidine <-> H+ + GDP + CMP  (cytosol)
   Note: Synonyms: none
citations:

48. RXN909 353 c
   ADP + dCDP -> ATP + dCMP  (cytosol)
   Genes: C29F7.3 [WBGene00007812] or F40F8.1 [WBGene00009575]
   Note: Synonyms: none
proteins: C29F7.3
citations:

49. RIBONUCLEOSIDE DIP REDUCTII RXN c
   CDP + oxidized NrdH glutaredoxin-like protein -> H2O + dCDP + reduced NrdH glutaredoxin-like protein  (cytosol)
   Note: Synonyms: none
citations:

50. NDPK7 c, EC 2.7.4.6
   ATP + dCDP -> H+ + ADP + dCTP  (cytosol)
   Genes: (R05G6.5 [WBGene00019899]) or (F55A3.6 [WBGene00018851]) or (ndk-1 [WBGene00009119]) or (Y48G8AL.15 [WBGene00021692])
   Note: Synonyms: none
proteins: R05G6.5, F55A3.6, F25H2.5, Y48G8AL.15
citations:

51. RXN0 722 c
   UDP + reduced NrdH glutaredoxin-like protein -> H2O + dUDP + oxidized NrdH glutaredoxin-like protein  (cytosol)
   Note: Synonyms: none
citations:

52. NDPK6 c, EC 2.7.4.6
   ATP + dUDP -> H+ + ADP + dUTP  (cytosol)
   Genes: (R05G6.5 [WBGene00019899]) or (F55A3.6 [WBGene00018851]) or (ndk-1 [WBGene00009119]) or (Y48G8AL.15 [WBGene00021692])
   Note: Synonyms: none
proteins: R05G6.5, F55A3.6, F25H2.5, Y48G8AL.15
citations:

Genes: apy-1, ZK563.7, mig-23, uda-1, ctps-1, hap-1, dut-1, upp-1, dhp-2, dhp-1, rnr-1, rnr-2, C29F7.3, F40F8.1, R05G6.5, ndk-1, Y48G8AL.15, F55A3.6, umps-1, R12E2.11, upb-1, F07A11.5, thk-1, pyr-1, pnp-1, dpyd-1

Subsystem: pyrimidine metabolism